One subsystem of NaH1_transposed_filled_constrained (YahyaFarooqi/AntiGEM), a genome-scale metabolic model of Bacillus subtilis subsp. subtilis str. 168: 7 reactions and 6 genes.
The model file names no subsystems; reactions are grouped by the subsystem or pathway that their identifiers have in BiGG, VMH, KEGG or MetaCyc, so a group may be only a fragment of its pathway.

reaction | equation | compartment | EC | gene rule | PMID
Cytosine 5 methyltransferase | 5-Methylcytosine + S-Adenosyl-L-homocysteine + H+ -> S-Adenosyl-L-methionine + Cytosine | cytosol | 2.1.1.37 | mtbP | -
Homoserine O-succinyltransferase | L-Homoserine + Succinyl-CoA -> CoA + O-Succinyl-L-homoserine | cytosol | 2.3.1.46 | metAA | -
O succinylhomoserine lyase  H2S | Hydrogen sulfide + O-Succinyl-L-homoserine -> L-Homocysteine + Succinate | cytosol | 2.5.1.48, 2.5.1.- | metI | -
Cystathionine beta synthase | L-Homocysteine + L-Serine -> L-Cystathionine + H2O | cytosol | 4.2.1.22 | mccA | -
Cystathionine g lyase | L-Cystathionine + H2O -> 2-Oxobutanoate + L-Cysteine + Ammonium | cytosol | 4.4.1.1 | mccB | -
Methionine synthase | 5-Methyltetrahydrofolate + L-Homocysteine -> H+ + L-Methionine + 5,6,7,8-Tetrahydrofolate | cytosol | 2.1.1.13 | metE | -
O succinylhomoserine lyase  elimination   reversible | H2O + O-Succinyl-L-homoserine -> 2-Oxobutanoate + H+ + Ammonium + Succinate | cytosol | 4.2.99.9, 2.5.1.48 | metI | -

Subsystem: Methionine Metabolism